Pathway: Arginine biosynthesis - Brachyspira hyodysenteriae B204
KEGG pathway bhyb00220
Organism: Brachyspira hyodysenteriae B204 (Prokaryotes > Bacteria > Spirochaetota > Brachyspira)
The steps and any description are KEGG's general ones. This genome's genes are matched to them by orthology.
Only part of this genome's gene assignments is listed here.
Class: Metabolism > Amino acid metabolism

Ornithine-ammonia cycle (module M00978, partly present):
1) Ammonia => L-Glutamine. ATP + L-Glutamate + Ammonia <=> ADP + Orthophosphate + L-Glutamine (R00253, EC 6.3.1.2). Catalysed by glutamine synthetase: B204_000273.
2) L-Glutamine => Carbamoyl phosphate. 2 ATP + L-Glutamine + HCO3- + H2O <=> 2 ADP + Orthophosphate + L-Glutamate + Carbamoyl phosphate (R00575, EC 6.3.5.5). Catalysed by carbamoyl-phosphate synthase large subunit: carB (B204_002174); carbamoyl-phosphate synthase small subunit: carA (B204_002175).
3) Carbamoyl phosphate => L-Citrulline. Carbamoyl phosphate + L-Ornithine <=> Orthophosphate + L-Citrulline (R01398, EC 2.1.3.3). Catalysed by ornithine carbamoyltransferase: argF (B204_001293).
4) L-Citrulline => N-(L-Arginino)succinate. Reaction R01954.
5) N-(L-Arginino)succinate => L-Arginine. N-(L-Arginino)succinate <=> Fumarate + L-Arginine (R01086, EC 4.3.2.1). Catalysed by argininosuccinate lyase: argH (B204_001291).
6) L-Arginine => CO2 + Ammonia. Reaction R13308.

Further reactions:
N-Acetyl-L-glutamate => N-Acetyl-L-glutamate 5-phosphate. ATP + N-Acetyl-L-glutamate <=> ADP + N-Acetyl-L-glutamate 5-phosphate (R02649, EC 2.7.2.8). Catalysed by acetylglutamate kinase: argB (B204_000317).
N-Acetyl-L-glutamate 5-phosphate => N-Acetyl-L-glutamate 5-semialdehyde. N-Acetyl-L-glutamate 5-semialdehyde + Orthophosphate + NADP+ <=> N-Acetyl-L-glutamate 5-phosphate + NADPH + H+ (R03443, EC 1.2.1.38). Catalysed by N-acetyl-gamma-glutamyl-phosphate reductase: argC (B204_000315).
L-Glutamate <=> Ammonia. L-Glutamate + NADP+ + H2O <=> 2-Oxoglutarate + Ammonia + NADPH + H+ (R00248, EC 1.4.1.4). Catalysed by glutamate dehydrogenase (NADP+): gdhA (B204_002551).
L-Glutamine => Ammonia. L-Glutamine + H2O <=> L-Glutamate + Ammonia (R00256, EC 6.3.5.5). Catalysed by carbamoyl-phosphate synthase large subunit: carB; carbamoyl-phosphate synthase small subunit: carA.

Modules complete in this genome:
Ornithine biosynthesis, glutamate => ornithine (M00028)
